Metabolic pathways - Pseudomonas nitroreducens (part 7 of 10)
KEGG pathway pnt01100
Organism: Pseudomonas nitroreducens (Prokaryotes > Bacteria > other Gammaproteobacteria > Pseudomonas)
The steps and any description are KEGG's general ones. This genome's genes are matched to them by orthology.

[Further reactions]
Reduced FMN <=> FMN. Reduced FMN + NAD+ <=> FMN + NADH + H+ (R05705, EC 1.5.1.36). Catalysed by flavin reductase (NADH): hpaC (G5B91_16890); flavin-dependent trigonelline monooxygenase, reductase component: G5B91_20005; 4-hydroxyphenylacetate 3-hydroxylase, reductase component: G5B91_06795.
5-Carboxymethyl-2-hydroxymuconate <=> 5-Carboxy-2-oxohept-3-enedioate (R04379, EC 5.3.3.10). Catalysed by 5-carboxymethyl-2-hydroxymuconate isomerase: G5B91_08155.
Acetoacetate <=> (R)-3-Hydroxybutanoate. (R)-3-Hydroxybutanoate + NAD+ <=> Acetoacetate + NADH + H+ (R01361, EC 1.1.1.30). Catalysed by 3-hydroxybutyrate dehydrogenase: G5B91_13010, G5B91_26330.
3-Aminopropanal <=> beta-Alanine. 3-Aminopropanal + NAD+ + H2O <=> beta-Alanine + NADH + H+ (R00904, EC 1.2.1.3). Catalysed by aldehyde dehydrogenase (NAD+): G5B91_06735, G5B91_23065, G5B91_27480, G5B91_32195.
8-Amino-7-(carboxyamino)nonanoate <=> Dethiobiotin. 8-Amino-7-(carboxyamino)nonanoate + ATP <=> Dethiobiotin + ADP + Orthophosphate (R12934, EC 6.3.3.3). Catalysed by dethiobiotin synthetase: bioD.
CDP-4-dehydro-6-deoxy-D-glucose <=> CDP-4-dehydro-3,6-dideoxy-D-glucose. CDP-4-dehydro-3,6-dideoxy-D-glucose + NAD+ + H2O <=> CDP-4-dehydro-6-deoxy-D-glucose + NADH + H+ (R03391, EC 1.17.1.1). Catalysed by CDP-4-dehydro-6-deoxyglucose reductase, E3: G5B91_01895.
CDP-4-dehydro-6-deoxy-D-glucose <=> CDP-4-dehydro-3,6-dideoxy-D-glucose. CDP-4-dehydro-3,6-dideoxy-D-glucose + NADP+ + H2O <=> CDP-4-dehydro-6-deoxy-D-glucose + NADPH + H+ (R03392, EC 1.17.1.1). Catalysed by CDP-4-dehydro-6-deoxyglucose reductase, E3: G5B91_01895.
1D-myo-Inositol 3-phosphate <=> myo-Inositol. 1D-myo-Inositol 3-phosphate + H2O <=> myo-Inositol + Orthophosphate (R01187, EC 3.1.3.25). Catalysed by myo-inositol-1(or 4)-monophosphatase: G5B91_25475.
(S)-Malate <=> Pyruvate + CO2. (S)-Malate + NADP+ <=> Pyruvate + CO2 + NADPH + H+ (R00216, EC 1.1.1.40). Catalysed by malate dehydrogenase (oxaloacetate-decarboxylating)(NADP+): G5B91_02655.
UDP-alpha-D-galactose <=> UDP-glucose. UDP-glucose <=> UDP-alpha-D-galactose (R00291, EC 5.1.3.2). Catalysed by UDP-glucose 4-epimerase: G5B91_03755, galE (G5B91_05395), G5B91_32405.
sn-Glycerol 3-phosphate <=> 1-Acyl-sn-glycerol 3-phosphate. sn-Glycerol 3-phosphate + Acyl-CoA <=> 1-Acyl-sn-glycerol 3-phosphate + CoA (R00851, EC 2.3.1.15). Catalysed by glycerol-3-phosphate O-acyltransferase: plsB (G5B91_09225).
1-Acyl-sn-glycerol 3-phosphate <=> Phosphatidate. Phosphatidate + CoA <=> 1-Acyl-sn-glycerol 3-phosphate + Acyl-CoA (R02241, EC 2.3.1.51). Catalysed by 1-acyl-sn-glycerol-3-phosphate acyltransferase: G5B91_00025, G5B91_23625.
1,2-Diacyl-sn-glycerol <=> Triacylglycerol. Triacylglycerol + CoA <=> 1,2-Diacyl-sn-glycerol + Acyl-CoA (R02251, EC 2.3.1.20). Catalysed by wax synthase / diacylglycerol O-acyltransferase: G5B91_15000.
(S)-1-Pyrroline-5-carboxylate <=> L-Proline. L-Proline + NAD+ <=> (S)-1-Pyrroline-5-carboxylate + NADH + H+ (R01248, EC 1.5.1.2). Catalysed by pyrroline-5-carboxylate reductase: G5B91_02350.
N6-Hydroxy-L-lysine <=> N6-Acetyl-N6-hydroxy-L-lysine. Acetyl-CoA + N6-Hydroxy-L-lysine <=> CoA + N6-Acetyl-N6-hydroxy-L-lysine (R03168, EC 2.3.1.102). Catalysed by acetyl CoA:N6-hydroxylysine acetyl transferase: G5B91_16845.
Prephenate <=> 3-(4-Hydroxyphenyl)pyruvate. Prephenate + NAD+ <=> 3-(4-Hydroxyphenyl)pyruvate + CO2 + NADH + H+ (R01728, EC 1.3.1.12). Catalysed by cyclohexadieny/prephenate dehydrogenase / 3-phosphoshikimate 1-carboxyvinyltransferase: G5B91_23480.
4-Aminobutanoate <=> Succinate semialdehyde. 4-Aminobutanoate + 2-Oxoglutarate <=> Succinate semialdehyde + L-Glutamate (R01648, EC 2.6.1.19). Catalysed by 5-aminovalerate/4-aminobutyrate aminotransferase: gabT.
Succinate semialdehyde <=> Succinate. Succinate semialdehyde + NAD+ + H2O <=> Succinate + NADH + H+ (R00713, EC 1.2.1.16, 1.2.1.24). Catalysed by succinate-semialdehyde dehydrogenase / glutarate-semialdehyde dehydrogenase: gabD, G5B91_34815; succinate-semialdehyde dehydrogenase: G5B91_13085.
Succinate semialdehyde <=> Succinate. Succinate semialdehyde + NADP+ + H2O <=> Succinate + NADPH + H+ (R00714, EC 1.2.1.16, 1.2.1.79). Catalysed by succinate-semialdehyde dehydrogenase / glutarate-semialdehyde dehydrogenase: gabD, G5B91_34815; succinate-semialdehyde dehydrogenase: G5B91_13085.
Benzaldehyde <=> Benzoate. Benzaldehyde + NAD+ + H2O <=> Benzoate + NADH + H+ (R01419, EC 1.2.1.28). Catalysed by benzaldehyde dehydrogenase (NAD): G5B91_33140.
L-Ornithine <=> D-Ornithine (R00672, EC 5.1.1.10). Catalysed by amino-acid racemase: G5B91_08690.
L-Arogenate <=> L-Phenylalanine. L-Arogenate <=> L-Phenylalanine + H2O + CO2 (R00691, EC 4.2.1.51). Catalysed by chorismate mutase / prephenate dehydratase: pheA.
L-Ornithine <=> Putrescine. L-Ornithine <=> Putrescine + CO2 (R00670, EC 4.1.1.17). Catalysed by ornithine decarboxylase: G5B91_05550.
Nitrate <=> Nitrite. Nitrate + Hydroquinone <=> Nitrite + Quinone + H2O (R09497, EC 1.7.5.1). Catalysed by nitrate reductase / nitrite oxidoreductase, alpha subunit: G5B91_26080; nitrate reductase / nitrite oxidoreductase, beta subunit: narH; nitrate reductase gamma subunit: narI.
D-Arginine <=> 5-Guanidino-2-oxopentanoate. D-Arginine + Acceptor + H2O <=> 5-Guanidino-2-oxopentanoate + Ammonia + Reduced acceptor (R11018, EC 1.4.99.6). Catalysed by D-arginine dehydrogenase: G5B91_22535, G5B91_26040.
UDP-N-acetyl-alpha-D-glucosamine <=> UDP-N-acetyl-D-mannosamine (R00420, EC 5.1.3.14). Catalysed by UDP-N-acetylglucosamine 2-epimerase (non-hydrolysing): wecB (G5B91_09195), wecB (G5B91_23240).
Hexadecanoic acid <=> Palmitoyl-CoA. ATP + Hexadecanoic acid + CoA <=> AMP + Palmitoyl-CoA + Diphosphate (R01280, EC 6.2.1.3). Catalysed by long-chain-fatty-acid---CoA ligase: G5B91_00345, G5B91_11300, G5B91_15090, G5B91_24995, G5B91_25005.
Ubiquinone + NADH + H+ => Ubiquinol + NAD+. Ubiquinone + NADH + H+ + 4 H+ <=> Ubiquinol + NAD+ + 4 H+ (R11945, EC 7.1.1.2). Catalysed by NADH-quinone oxidoreductase subunit A: ndhC (G5B91_18335); NADH-quinone oxidoreductase subunit E: nuoE (G5B91_18350); NADH-quinone oxidoreductase subunit F: nuoF (G5B91_18355); NADH-quinone oxidoreductase subunit G: nuoG (G5B91_18360); NADH-quinone oxidoreductase subunit H: nuoH (G5B91_18365); NADH-quinone oxidoreductase subunit I: nuoI (G5B91_18370); NADH-quinone oxidoreductase subunit J: nuoJ (G5B91_18375); NADH-quinone oxidoreductase subunit K: nuoK (G5B91_18380); NADH-quinone oxidoreductase subunit L: nuoL (G5B91_18385); NADH-quinone oxidoreductase subunit M: nuoM (G5B91_18390); NADH-quinone oxidoreductase subunit N: nuoN (G5B91_18395); NADH-quinone oxidoreductase subunit C/D: nuoC (G5B91_18345).
D-Ribose 5-phosphate <=> 5-Phospho-alpha-D-ribose 1-diphosphate. ATP + D-Ribose 5-phosphate <=> AMP + 5-Phospho-alpha-D-ribose 1-diphosphate (R01049, EC 2.7.6.1). Catalysed by ribose-phosphate pyrophosphokinase: G5B91_27175.
Thiosulfate <=> Sulfate. Thiosulfate + 5 H2O + 8 Ferricytochrome c <=> 2 Sulfate + 8 Ferrocytochrome c + 10 H+ (R10151). Catalysed by sulfur-oxidizing protein SoxY: G5B91_15960.
2-Oxoadipate <=> Glutaryl-CoA. 2-Oxoadipate + CoA + NAD+ <=> Glutaryl-CoA + CO2 + NADH + H+ (R01933, EC 1.2.1.-). Catalysed by dihydrolipoyl dehydrogenase: lpdA; 2-oxoglutarate dehydrogenase E2 component (dihydrolipoamide succinyltransferase): odhB.
3-Dehydroshikimate <=> 3,4-Dihydroxybenzoate. 3-Dehydroshikimate <=> 3,4-Dihydroxybenzoate + H2O (R01627, EC 4.2.1.118). Catalysed by 3-dehydroshikimate dehydratase: G5B91_16130.
Malonyl-[acyl-carrier protein] + Hexadecanoyl-[acp] <=> 3-Oxostearoyl-[acp]. Hexadecanoyl-[acp] + Malonyl-[acyl-carrier protein] <=> 3-Oxostearoyl-[acp] + Acyl-carrier protein + CO2 (R07762, EC 2.3.1.179, 2.3.1.41). Catalysed by 3-oxoacyl-[acyl-carrier-protein] synthase I: fabB; 3-oxoacyl-[acyl-carrier-protein] synthase II: fabF.
3-Oxostearoyl-[acp] <=> (3R)-3-Hydroxyoctadecanoyl-[acyl-carrier protein]. 3-Oxostearoyl-[acp] + NADPH + H+ <=> (3R)-3-Hydroxyoctadecanoyl-[acyl-carrier protein] + NADP+ (R07763, EC 1.1.1.100). Catalysed by 3-oxoacyl-[acyl-carrier protein] reductase: G5B91_06215, G5B91_07225, G5B91_14390, G5B91_14535, G5B91_15010, G5B91_17270, G5B91_18535, fabG, G5B91_27345, G5B91_27460, G5B91_27590, G5B91_28665, G5B91_32110.
(3R)-3-Hydroxyoctadecanoyl-[acyl-carrier protein] <=> (2E)-Octadecenoyl-[acp]. (3R)-3-Hydroxyoctadecanoyl-[acyl-carrier protein] <=> (2E)-Octadecenoyl-[acp] + H2O (R07764, EC 2.3.1.-, 4.2.1.-). Catalysed by 3-hydroxyacyl-[acyl-carrier-protein] dehydratase: fabZ.
(2E)-Octadecenoyl-[acp] <=> Octadecanoyl-[acyl-carrier protein]. (2E)-Octadecenoyl-[acp] + NADH + H+ <=> Octadecanoyl-[acyl-carrier protein] + NAD+ (R07765, EC 1.3.1.9). Catalysed by enoyl-[acyl-carrier protein] reductase I: G5B91_12575.
Retinol <=> Retinal. Retinol + NAD+ <=> Retinal + NADH + H+ (R02124, EC 1.1.1.1). Catalysed by S-(hydroxymethyl)glutathione dehydrogenase / alcohol dehydrogenase: G5B91_09445, G5B91_15125, G5B91_21180; alcohol dehydrogenase, propanol-preferring: adhP (G5B91_31715).
CoA <=> Acyl-carrier protein. CoA + Apo-[acyl-carrier protein] <=> Adenosine 3',5'-bisphosphate + Acyl-carrier protein (R01625, EC 2.7.8.7). Catalysed by enterobactin synthetase component D / holo-[acyl-carrier protein] synthase: G5B91_10510.
Acyl-carrier protein <=> Pantetheine 4'-phosphate. Acyl-carrier protein + H2O <=> Pantetheine 4'-phosphate + Apo-[acyl-carrier protein] (R01623, EC 3.1.4.14). Catalysed by acyl carrier protein phosphodiesterase: G5B91_26970.
Pantetheine 4'-phosphate <=> Dephospho-CoA. Dephospho-CoA + H2O <=> Pantetheine 4'-phosphate + AMP (R03036, EC 3.6.1.9). Catalysed by nucleoside triphosphate diphosphatase: mazG (G5B91_23675).
Acetyl-CoA <=> Malonyl-CoA. Malonyl-CoA <=> Acetyl-CoA + CO2 (R00233, EC 4.1.1.9). Catalysed by malonyl-CoA decarboxylase: G5B91_01930.
Acetoacetyl-CoA <=> Acetoacetate. Succinyl-CoA + Acetoacetate <=> Succinate + Acetoacetyl-CoA (R00410, EC 2.8.3.5). Catalysed by 3-oxoacid CoA-transferase subunit A: G5B91_17135; 3-oxoacid CoA-transferase subunit B: G5B91_17130.
Acetoacetyl-CoA <=> Acetoacetate. ATP + Acetoacetate + CoA <=> AMP + Diphosphate + Acetoacetyl-CoA (R01357, EC 6.2.1.16). Catalysed by acetoacetyl-CoA synthetase: G5B91_13005.
Acetoacetyl-CoA <=> (S)-3-Hydroxybutanoyl-CoA. (S)-3-Hydroxybutanoyl-CoA + NADP+ <=> Acetoacetyl-CoA + NADPH + H+ (R01976, EC 1.1.1.157). Catalysed by 3-hydroxybutyryl-CoA dehydrogenase: G5B91_00340, G5B91_15680, paaC.
(S)-3-Hydroxybutanoyl-CoA <=> (R)-3-Hydroxybutanoyl-CoA (R03276, EC 5.1.2.3). Catalysed by 3-hydroxyacyl-CoA dehydrogenase / enoyl-CoA hydratase / 3-hydroxybutyryl-CoA epimerase: G5B91_11705; 3-hydroxyacyl-CoA dehydrogenase / enoyl-CoA hydratase / 3-hydroxybutyryl-CoA epimerase / enoyl-CoA isomerase: fadB.
(R)-3-Hydroxybutanoyl-CoA <=> Poly-beta-hydroxybutyrate. n (R)-3-Hydroxybutanoyl-CoA <=> Poly-beta-hydroxybutyrate + n CoA (R04254, EC 2.3.1.304). Catalysed by poly[(R)-3-hydroxyalkanoate] polymerase subunit PhaC: phaC (G5B91_02595), phaC (G5B91_02605).
Crotonoyl-CoA <=> Butanoyl-CoA. Butanoyl-CoA + NAD+ <=> Crotonoyl-CoA + NADH + H+ (R01171, EC 1.3.1.44). Catalysed by enoyl-[acyl-carrier protein] reductase / trans-2-enoyl-CoA reductase (NAD+): G5B91_07240, G5B91_21725.
3-Oxopropanoate <=> beta-Alanine. L-Alanine + 3-Oxopropanoate <=> Pyruvate + beta-Alanine (R00907, EC 2.6.1.18). Catalysed by beta-alanine--pyruvate transaminase: G5B91_00685.
Propanoyl-CoA <=> Propanoyl phosphate. Propanoyl-CoA + Orthophosphate <=> Propanoyl phosphate + CoA (R00921, EC 2.3.1.8). Catalysed by phosphate acetyltransferase: pta.
Methylmalonate <=> (R)-Methylmalonyl-CoA. Methylmalonate + CoA + ATP <=> (R)-Methylmalonyl-CoA + AMP + Diphosphate (R03383, EC 6.2.1.-). Catalysed by malonyl-CoA/methylmalonyl-CoA synthetase: G5B91_01935.
Propanoyl-CoA <=> 2-Methylacetoacetyl-CoA. Propanoyl-CoA + Acetyl-CoA <=> CoA + 2-Methylacetoacetyl-CoA (R00927, EC 2.3.1.16). Catalysed by acetyl-CoA acyltransferase: G5B91_06910, G5B91_27325, G5B91_09780, fadA.
Propanoyl-CoA <=> Enzyme N6-(S-propyldihydrolipoyl)lysine. Propanoyl-CoA + Enzyme N6-(dihydrolipoyl)lysine <=> CoA + Enzyme N6-(S-propyldihydrolipoyl)lysine (R10998, EC 2.3.1.168). Catalysed by 2-oxoisovalerate dehydrogenase E2 component (dihydrolipoyl transacylase): G5B91_16155.
2-Chloro-3-oxoadipate <=> 2,5-Dichloro-4-oxohex-2-enedioate. 2,5-Dichloro-4-oxohex-2-enedioate + 2 NADH + 2 H+ <=> 2-Chloro-3-oxoadipate + Hydrochloric acid + 2 NAD+ (R06848, EC 1.3.1.32). Catalysed by maleylacetate reductase: G5B91_23060.
Fumarate <=> L-Aspartate. L-Aspartate <=> Fumarate + Ammonia (R00490, EC 4.3.1.1). Catalysed by aspartate ammonia-lyase: G5B91_31740.
L-Glutamate <=> L-Glutamine. L-Glutamine + H2O <=> L-Glutamate + Ammonia (R00256, EC 3.5.1.2, 6.3.5.5). Catalysed by glutaminase: glsB (G5B91_19845); carbamoyl-phosphate synthase large subunit: carB; carbamoyl-phosphate synthase small subunit: carA.
2-Oxoglutaramate <=> 2-Oxoglutarate. 2-Oxoglutaramate + H2O <=> 2-Oxoglutarate + Ammonia (R00269, EC 3.5.1.3). Catalysed by omega-amidase: G5B91_25370.
L-Glutamate <=> D-Glutamate (R00260, EC 5.1.1.3). Catalysed by glutamate racemase: G5B91_27125.
2-Oxoglutarate <=> L-Glutamate. 2 L-Glutamate + NADP+ <=> L-Glutamine + 2-Oxoglutarate + NADPH + H+ (R00114, EC 1.4.1.13). Catalysed by glutamate synthase (NADPH) large chain: gltB; glutamate synthase (NADPH) small chain: G5B91_29865.
L-Glutamate <=> (S)-1-Pyrroline-5-carboxylate. (S)-1-Pyrroline-5-carboxylate + NAD+ + 2 H2O <=> L-Glutamate + NADH + H+ (R00707, EC 1.2.1.88). Catalysed by RHH-type transcriptional regulator, proline utilization regulon repressor / proline dehydrogenase / delta 1-pyrroline-5-carboxylate dehydrogenase: putA.
2-Oxoglutarate <=> L-Glutamate. L-Glutamate + NAD+ + H2O <=> 2-Oxoglutarate + Ammonia + NADH + H+ (R00243, EC 1.4.1.2). Catalysed by glutamate dehydrogenase: G5B91_22285.
Glyoxylate <=> 2-Hydroxy-3-oxopropanoate. 2 Glyoxylate <=> 2-Hydroxy-3-oxopropanoate + CO2 (R00013, EC 4.1.1.47). Catalysed by tartronate-semialdehyde synthase: gcl (G5B91_10660).
Glyoxylate <=> Glycolate. Glycolate + NADP+ <=> Glyoxylate + NADPH + H+ (R00465, EC 1.1.1.79). Catalysed by glyoxylate/hydroxypyruvate/2-ketogluconate reductase: G5B91_07400, G5B91_26275.
(4R)-4-Hydroxy-2-oxoglutarate <=> L-erythro-4-Hydroxyglutamate. L-erythro-4-Hydroxyglutamate + 2-Oxoglutarate <=> (4R)-4-Hydroxy-2-oxoglutarate + L-Glutamate (R05052, EC 2.6.1.1). Catalysed by aspartate aminotransferase: G5B91_09810.
L-erythro-4-Hydroxyglutamate <=> L-1-Pyrroline-3-hydroxy-5-carboxylate. L-1-Pyrroline-3-hydroxy-5-carboxylate + NAD+ + 2 H2O <=> L-erythro-4-Hydroxyglutamate + NADH + H+ (R04444, EC 1.2.1.88). Catalysed by RHH-type transcriptional regulator, proline utilization regulon repressor / proline dehydrogenase / delta 1-pyrroline-5-carboxylate dehydrogenase: putA.
L-erythro-4-Hydroxyglutamate <=> L-1-Pyrroline-3-hydroxy-5-carboxylate. L-1-Pyrroline-3-hydroxy-5-carboxylate + NADP+ + 2 H2O <=> L-erythro-4-Hydroxyglutamate + NADPH + H+ (R04445, EC 1.2.1.88). Catalysed by RHH-type transcriptional regulator, proline utilization regulon repressor / proline dehydrogenase / delta 1-pyrroline-5-carboxylate dehydrogenase: putA.
L-erythro-4-Hydroxyglutamate <=> L-4-Hydroxyglutamate semialdehyde. L-erythro-4-Hydroxyglutamate + NADH + H+ <=> L-4-Hydroxyglutamate semialdehyde + NAD+ + H2O (R05051, EC 1.2.1.88). Catalysed by RHH-type transcriptional regulator, proline utilization regulon repressor / proline dehydrogenase / delta 1-pyrroline-5-carboxylate dehydrogenase: putA.
Glyoxylate <=> Glycolate. Glycolate + Acceptor <=> Glyoxylate + Reduced acceptor (R00476, EC 1.1.99.14). Catalysed by glycolate dehydrogenase FAD-linked subunit: glcD; glycolate dehydrogenase FAD-binding subunit: glcE, G5B91_27515; glycolate dehydrogenase iron-sulfur subunit: glcF.
Pyridoxine <=> Pyridoxine phosphate. ATP + Pyridoxine <=> ADP + Pyridoxine phosphate (R01909, EC 2.7.1.35). Catalysed by pyridoxine kinase: pdxY (G5B91_32145).
Hydroxypyruvate <=> 2-Hydroxy-3-oxopropanoate (R01394, EC 5.3.1.22). Catalysed by hydroxypyruvate isomerase: hyi (G5B91_10655), G5B91_25070.
Glycine <=> L-Threonine. L-Threonine <=> Glycine + Acetaldehyde (R00751, EC 4.1.2.48). Catalysed by threonine aldolase: ltaE (G5B91_23325), G5B91_31805.
Ammonia <=> Carbamoyl phosphate. ATP + Ammonia + HCO3- <=> ADP + Carbamoyl phosphate + H2O (R00150, EC 2.7.2.2). Catalysed by carbamate kinase: arcC (G5B91_30540).
alpha-Aminopropiononitrile <=> Alanine. alpha-Aminopropiononitrile + 2 H2O <=> Alanine + Ammonia (R03542, EC 3.5.5.1). Catalysed by nitrilase: G5B91_15605, G5B91_33185.
gamma-Amino-gamma-cyanobutanoate <=> Glutamate. gamma-Amino-gamma-cyanobutanoate + 2 H2O <=> Glutamate + Ammonia (R01887, EC 3.5.5.1). Catalysed by nitrilase: G5B91_15605, G5B91_33185.
L-Aspartate <=> D-Aspartate (R00491, EC 5.1.1.13). Catalysed by aspartate racemase: G5B91_34450.
Oxaloacetate <=> Pyruvate. Oxaloacetate <=> Pyruvate + CO2 (R00217, EC 4.1.1.112). Catalysed by oxaloacetate decarboxylase: G5B91_29115.
Pyruvate <=> (S)-Lactate. (S)-Lactate + 2 Ferricytochrome c <=> Pyruvate + 2 Ferrocytochrome c + 2 H+ (R00196, EC 1.1.2.3). Catalysed by L-lactate dehydrogenase (cytochrome): lldD (G5B91_28265).
Acetate <=> Acetyl-CoA. ATP + Acetate + CoA <=> ADP + Acetyl-CoA + Orthophosphate (R00229, EC 6.2.1.13). Catalysed by acetate---CoA ligase (ADP-forming): G5B91_04095, G5B91_32210.
Acetate <=> Acetyl adenylate. ATP + Acetate <=> Diphosphate + Acetyl adenylate (R00316, EC 6.2.1.1). Catalysed by acetyl-CoA synthetase: G5B91_13240, acs.
Acetyl adenylate <=> Acetyl-CoA. Acetyl adenylate + CoA <=> AMP + Acetyl-CoA (R00236, EC 6.2.1.1). Catalysed by acetyl-CoA synthetase: G5B91_13240, acs.
Acetaldehyde <=> Acetate. Acetaldehyde + NAD+ + H2O <=> Acetate + NADH + H+ (R00710, EC 1.2.1.3). Catalysed by aldehyde dehydrogenase (NAD+): G5B91_06735, G5B91_23065, G5B91_27480, G5B91_32195; alcohol / (R,R)-butanediol / aldehyde dehydrogenase: G5B91_19955.
Acetaldehyde <=> Acetate. Acetaldehyde + NADP+ + H2O <=> Acetate + NADPH + H+ (R00711, EC 1.2.1.-). Catalysed by aldehyde dehydrogenase: G5B91_04520, G5B91_15975.
Acetaldehyde <=> Phosphonoacetaldehyde. Phosphonoacetaldehyde + H2O <=> Acetaldehyde + Orthophosphate (R00747, EC 3.11.1.1). Catalysed by phosphonoacetaldehyde hydrolase: G5B91_13885, G5B91_20090.
D-Ribose 1,5-bisphosphate <=> 5-Phospho-alpha-D-ribose 1-diphosphate. D-Ribose 1,5-bisphosphate + ATP <=> 5-Phospho-alpha-D-ribose 1-diphosphate + ADP (R06836, EC 2.7.4.23). Catalysed by ribose 1,5-bisphosphokinase: phnN (G5B91_23275).
Acetyl phosphate <=> Acetate. Acetyl phosphate + H2O <=> Acetate + Orthophosphate (R00317, EC 3.6.1.7). Catalysed by acylphosphatase: G5B91_24640.
Pyruvate <=> Acetyl-CoA. Pyruvate + CoA + NAD+ <=> Acetyl-CoA + CO2 + NADH + H+ (R00209, EC 1.2.1.104). Catalysed by pyruvate dehydrogenase E1 component: aceE (G5B91_20180), aceE (G5B91_29765); dihydrolipoyl dehydrogenase: lpdA; pyruvate dehydrogenase E2 component (dihydrolipoyllysine-residue acetyltransferase): aceF (G5B91_20185), aceF (G5B91_29770).
Pyruvate <=> (R)-Lactate. (R)-Lactate + Acceptor <=> Pyruvate + Reduced acceptor (R00297, EC 1.1.99.6). Catalysed by D-lactate dehydrogenase: G5B91_28270.
Pyruvate <=> (R)-Lactate. (R)-Lactate + NAD+ <=> Pyruvate + NADH + H+ (R00704, EC 1.1.1.28). Catalysed by D-lactate dehydrogenase: G5B91_23710.
Pyruvate <=> L-Cysteine. L-Cysteine + H2O <=> Hydrogen sulfide + Pyruvate + Ammonia (R00782, EC 4.4.1.1, 4.4.1.28). Catalysed by cystathionine gamma-lyase: G5B91_02380; L-cysteine desulfidase: G5B91_08685.
L-Cystine <=> Thiocysteine. L-Cystine + H2O <=> Pyruvate + Ammonia + Thiocysteine (R02408, EC 4.4.1.1). Catalysed by cystathionine gamma-lyase: G5B91_02380.
L-Cysteate <=> 3-Sulfopyruvate. L-Cysteate + 2-Oxoglutarate <=> 3-Sulfopyruvate + L-Glutamate (R02433, EC 2.6.1.1). Catalysed by aspartate aminotransferase: G5B91_09810.
D-Alanine <=> D-Alanyl-D-alanine. ATP + 2 D-Alanine <=> ADP + Orthophosphate + D-Alanyl-D-alanine (R01150, EC 6.3.2.4). Catalysed by D-alanine-D-alanine ligase: G5B91_06120, ddlA (G5B91_08210).
Pyruvate <=> Mercaptopyruvate. Mercaptopyruvate + Thioredoxin <=> Hydrogen sulfide + Pyruvate + Thioredoxin disulfide (R03105, EC 2.8.1.2). Catalysed by thiosulfate/3-mercaptopyruvate sulfurtransferase: G5B91_19315, G5B91_23630, G5B91_29490.
L-Cysteine <=> D-Cysteine (R00903, EC 5.1.1.10). Catalysed by amino-acid racemase: G5B91_08690.
D-Cysteine <=> Pyruvate. D-Cysteine + H2O <=> Hydrogen sulfide + Ammonia + Pyruvate (R01874, EC 4.4.1.15). Catalysed by D-cysteine desulfhydrase: G5B91_24820.
3-Sulfinylpyruvate <=> 3-Sulfino-L-alanine. 3-Sulfino-L-alanine + 2-Oxoglutarate <=> 3-Sulfinylpyruvate + L-Glutamate (R02619, EC 2.6.1.1). Catalysed by aspartate aminotransferase: G5B91_09810.
L-Cysteine + [Enzyme]-cysteine <=> [Enzyme]-S-sulfanylcysteine. [Enzyme]-cysteine + L-Cysteine <=> [Enzyme]-S-sulfanylcysteine + L-Alanine (R07460, EC 2.8.1.7). Catalysed by cysteine desulfurase: G5B91_25455.
Mercaptopyruvate <=> L-Cysteine. L-Cysteine + 2-Oxoglutarate <=> Mercaptopyruvate + Glutamate (R00896, EC 2.6.1.1). Catalysed by aspartate aminotransferase: G5B91_09810.
Methylglyoxal <=> Hydroxyacetone. Methylglyoxal + NADPH + H+ <=> Hydroxyacetone + NADP+ (R02528, EC 1.1.1.-). Catalysed by NADP-dependent alcohol dehydrogenase: G5B91_34790.
Phosphoenolpyruvate <=> Pyruvate. Nucleoside triphosphate + Pyruvate <=> NDP + Phosphoenolpyruvate (R02320, EC 2.7.1.40). Catalysed by pyruvate kinase: pyk.
Oxaloacetate <=> L-Aspartate. L-Aspartate + H2O + Oxygen <=> Oxaloacetate + Ammonia + Hydrogen peroxide (R00357, EC 1.4.3.16). Catalysed by L-aspartate oxidase: nadB.
Glyoxylate <=> Glycolate. Glycolate + NAD+ <=> Glyoxylate + NADH + H+ (R00717, EC 1.1.1.29). Catalysed by glycerate dehydrogenase: G5B91_26635.
2-Oxoglutarate <=> Succinyl-CoA. 2-Oxoglutarate + CoA + NAD+ <=> Succinyl-CoA + CO2 + NADH + H+ (R08549, EC 1.2.1.105). Catalysed by 2-oxoglutarate dehydrogenase E1 component: G5B91_13510; dihydrolipoyl dehydrogenase: lpdA; 2-oxoglutarate dehydrogenase E2 component (dihydrolipoamide succinyltransferase): odhB.
D-Glutamate <=> D-Glutamine. D-Glutamine + H2O <=> D-Glutamate + Ammonia (R01579, EC 3.5.1.2). Catalysed by glutaminase: glsB.
L-Glutamine <=> D-Glutamine (R00579, EC 5.1.1.10). Catalysed by amino-acid racemase: G5B91_08690.
(3S)-Citramalyl-CoA <=> Itaconyl-CoA. (3S)-Citramalyl-CoA <=> Itaconyl-CoA + H2O (R02491, EC 4.2.1.56). Catalysed by itaconyl-CoA hydratase / mesaconyl-C4 CoA hydratase: G5B91_16300.
(3S)-Citramalyl-CoA <=> (S)-2-Methylmalate. Succinyl-CoA + (S)-2-Methylmalate <=> Succinate + (3S)-Citramalyl-CoA (R03154, EC 2.8.3.22). Catalysed by itaconate CoA-transferase: G5B91_16315.
5'-Methylthioadenosine <=> 5'-S-Methyl-5'-thioinosine. 5'-Methylthioadenosine + H2O <=> 5'-S-Methyl-5'-thioinosine + Ammonia (R09660, EC 3.5.4.31). Catalysed by 5-methylthioadenosine/S-adenosylhomocysteine deaminase: G5B91_23515.
5'-S-Methyl-5'-thioinosine <=> S-Methyl-5-thio-D-ribose 1-phosphate. 5'-S-Methyl-5'-thioinosine + Orthophosphate <=> Hypoxanthine + S-Methyl-5-thio-D-ribose 1-phosphate (R09668, EC 2.4.2.44). Catalysed by 5'-methylthioinosine phosphorylase: G5B91_21970.
2-Hydroxy-6-oxoocta-2,4,7-trienoate <=> 3-Vinylcatechol. 3-Vinylcatechol + Oxygen <=> 2-Hydroxy-6-oxoocta-2,4,7-trienoate (R05404, EC 1.13.11.2). Catalysed by catechol 2,3-dioxygenase: G5B91_07415.
2-Methylpropanoyl-CoA <=> 2-Methylprop-2-enoyl-CoA. 2-Methylpropanoyl-CoA + Acceptor <=> 2-Methylprop-2-enoyl-CoA + Reduced acceptor (R02661, EC 1.3.8.1, 1.3.8.7). Catalysed by butyryl-CoA dehydrogenase: G5B91_13255; acyl-CoA dehydrogenase: G5B91_13265, G5B91_15085, G5B91_16305, G5B91_20450, G5B91_27550, G5B91_27605, G5B91_29660, G5B91_32215.
2-Methylprop-2-enoyl-CoA <=> (S)-3-Hydroxyisobutyryl-CoA. 2-Methylprop-2-enoyl-CoA + H2O <=> (S)-3-Hydroxyisobutyryl-CoA (R04224, EC 4.2.1.17). Catalysed by enoyl-CoA hydratase: G5B91_15675, G5B91_17185; 3-hydroxyacyl-CoA dehydrogenase / enoyl-CoA hydratase / 3-hydroxybutyryl-CoA epimerase: G5B91_11705; 3-hydroxyacyl-CoA dehydrogenase / enoyl-CoA hydratase / 3-hydroxybutyryl-CoA epimerase / enoyl-CoA isomerase: fadB.
(S)-3-Hydroxyisobutyrate <=> (S)-Methylmalonate semialdehyde. (S)-3-Hydroxyisobutyrate + NAD+ <=> (S)-Methylmalonate semialdehyde + NADH + H+ (R05066, EC 1.1.1.31). Catalysed by 3-hydroxyisobutyrate dehydrogenase: mmsB (G5B91_17360).
(S)-Methylmalonate semialdehyde <=> Propanoyl-CoA. (S)-Methylmalonate semialdehyde + CoA + NAD+ <=> Propanoyl-CoA + CO2 + NADH + H+ (R00935, EC 1.2.1.27). Catalysed by malonate-semialdehyde dehydrogenase (acetylating) / methylmalonate-semialdehyde dehydrogenase: G5B91_00695, G5B91_17355.
(S)-Methylmalonate semialdehyde <=> Methylmalonate. (S)-Methylmalonate semialdehyde + NAD+ + H2O <=> Methylmalonate + NADH + H+ (R03869, EC 1.2.1.3). Catalysed by aldehyde dehydrogenase (NAD+): G5B91_06735, G5B91_23065, G5B91_27480, G5B91_32195.
(S)-Methylmalonate semialdehyde <=> L-3-Aminoisobutanoate. L-Alanine + (S)-Methylmalonate semialdehyde <=> Pyruvate + L-3-Aminoisobutanoate (R04187, EC 2.6.1.18). Catalysed by beta-alanine--pyruvate transaminase: G5B91_00685.
2-Methylpropanoyl-CoA <=> [Dihydrolipoyllysine-residue (2-methylpropanoyl)transferase] S-(2-methylpropanoyl)dihydrolipoyllysine. 2-Methylpropanoyl-CoA + Enzyme N6-(dihydrolipoyl)lysine <=> CoA + [Dihydrolipoyllysine-residue (2-methylpropanoyl)transferase] S-(2-methylpropanoyl)dihydrolipoyllysine (R02662, EC 2.3.1.168). Catalysed by 2-oxoisovalerate dehydrogenase E2 component (dihydrolipoyl transacylase): G5B91_16155.
D-Phenylalanine <=> Phenylpyruvate. D-Phenylalanine + H2O + Quinone <=> Phenylpyruvate + Ammonia + Hydroquinone (R01374, EC 1.4.5.1). Catalysed by D-amino-acid dehydrogenase: G5B91_30140, G5B91_31335.
Phenylpyruvate <=> 2-Hydroxyphenylacetate. Phenylpyruvate + Oxygen <=> 2-Hydroxyphenylacetate + CO2 (R01372, EC 1.13.11.27). Catalysed by 4-hydroxyphenylpyruvate dioxygenase: hppD.
2-Phenylacetamide <=> Phenylacetic acid. 2-Phenylacetamide + H2O <=> Phenylacetic acid + Ammonia (R02540, EC 3.5.1.4). Catalysed by amidase: G5B91_00860, G5B91_01925, G5B91_13160, G5B91_14520.
Phenylacetic acid <=> Phenylacetaldehyde. Phenylacetaldehyde + NAD+ + H2O <=> Phenylacetic acid + NADH + H+ (R02536, EC 1.2.1.39). Catalysed by phenylacetaldehyde dehydrogenase: G5B91_13175, G5B91_17160.
L-Phenylalanine <=> N-Acetyl-L-phenylalanine. Acetyl-CoA + L-Phenylalanine <=> CoA + N-Acetyl-L-phenylalanine (R00693, EC 2.3.1.53). Catalysed by L-phenylalanine/L-methionine N-acetyltransferase: G5B91_09615.
L-Phenylalanine <=> 2-Phenylacetamide. L-Phenylalanine + Oxygen <=> 2-Phenylacetamide + CO2 (R00698, EC 1.11.1.21). Catalysed by catalase-peroxidase: katG (G5B91_15280).
L-Phenylalanine <=> L-Tyrosine. Tetrahydrobiopterin + L-Phenylalanine + Oxygen <=> Dihydrobiopterin + L-Tyrosine + H2O (R01795, EC 1.14.16.1). Catalysed by phenylalanine-4-hydroxylase: G5B91_09820.
4-Hydroxyphenylacetaldehyde <=> 4-Hydroxyphenylacetate. 4-Hydroxyphenylacetaldehyde + NAD+ + H2O <=> 4-Hydroxyphenylacetate + NADH + H+ (R02695, EC 1.2.1.39). Catalysed by phenylacetaldehyde dehydrogenase: G5B91_13175, G5B91_17160.
4-Hydroxyphenylacetate <=> 3,4-Dihydroxyphenylacetate. 4-Hydroxyphenylacetate + Oxygen + NADH + H+ <=> 3,4-Dihydroxyphenylacetate + NAD+ + H2O (R02698, EC 1.14.14.9). Catalysed by flavin reductase (NADH): hpaC; 4-hydroxyphenylacetate 3-hydroxylase, reductase component: G5B91_06795; 4-hydroxyphenylacetate 3-monooxygenase: G5B91_06770.
Mandelonitrile <=> Prunasin. Prunasin + H2O <=> Mandelonitrile + D-Glucose (R02558, EC 3.2.1.21). Catalysed by beta-glucosidase: bglX (G5B91_10265).
Prunasin <=> Amygdalin. Prunasin + D-Glucose <=> Amygdalin + H2O (R02985, EC 3.2.1.21). Catalysed by beta-glucosidase: bglX.
Quercetin <=> Isoquercitrin. Isoquercitrin + H2O <=> Quercetin + beta-D-Glucose (R13065, EC 3.2.1.21). Catalysed by beta-glucosidase: bglX.
Feruloyl-CoA <=> 4-Hydroxy-3-methoxyphenyl-beta-hydroxypropanoyl-CoA. Feruloyl-CoA + H2O <=> 4-Hydroxy-3-methoxyphenyl-beta-hydroxypropanoyl-CoA (R05772, EC 4.1.2.61). Catalysed by feruloyl-CoA hydratase/lyase: G5B91_06740.
4-Hydroxy-3-methoxyphenyl-beta-hydroxypropanoyl-CoA <=> 4-Hydroxy-3-methoxy-benzaldehyde. 4-Hydroxy-3-methoxyphenyl-beta-hydroxypropanoyl-CoA <=> 4-Hydroxy-3-methoxy-benzaldehyde + Acetyl-CoA (R05773, EC 4.1.2.61). Catalysed by feruloyl-CoA hydratase/lyase: G5B91_06740.
Ferulate <=> Feruloyl-CoA. Ferulate + CoA + ATP <=> Feruloyl-CoA + Products of ATP breakdown (R05744, EC 6.2.1.34). Catalysed by trans-feruloyl-CoA synthase: G5B91_06745.
4-Coumaryl alcohol <=> p-Hydroxyphenyl lignin (R04007, EC 1.11.1.21). Catalysed by catalase-peroxidase: katG.
Coniferyl alcohol <=> Guaiacyl lignin (R02596, EC 1.11.1.21). Catalysed by catalase-peroxidase: katG.
Sinapyl alcohol <=> Syringyl lignin (R03919, EC 1.11.1.21). Catalysed by catalase-peroxidase: katG.
Itaconate <=> Itaconyl-CoA. ATP + Itaconate + CoA <=> ADP + Orthophosphate + Itaconyl-CoA (R02404, EC 6.2.1.5). Catalysed by succinyl-CoA synthetase alpha subunit: sucD; succinyl-CoA synthetase beta subunit: sucC.
Itaconate <=> Itaconyl-CoA. Succinyl-CoA + Itaconate <=> Succinate + Itaconyl-CoA (R02407, EC 2.8.3.-). Catalysed by itaconate CoA-transferase: G5B91_16315.
